1229492.3 (emmamglass/PATHGENN): Exchange and demand reactions
Organism: Staphylococcus aureus 08BA02176
49 reactions.

Boundary reactions, extracellular, both ways: L-Tryptophan; BIOT; PAN; Fe2+; Folate; Ca2+; K+; Mn2+; Mg; Nicotinamide; Riboflavin; Na+; L-Proline; Deoxycytidine; Citrulline; Citrate; Co2+; Trithionate; Pyridoxol; L-Leucine; L-Tyrosine; Nitrate; Deoxyadenosine; L-Methionine; L-Phenylalanine; L-Valine; Phosphate; Cl-; Thiamin; Oxaloacetate; H+; H2O; Nitrite; Menaquinol 8; L-Alanine; L-Arginine; L-Asparagine; L-Aspartate; L-Cysteine; L-Glutamine; L-Glutamate; Glycine; L-Histidine; L-Isoleucine; L-Lysine; L-Serine; L-Threonine; D-Glucose.

Boundary reactions, cytosol, leaves the system: Biomass.